Pyrimidine synthesis in Staphylococcus aureus M1119
Subsystem of AGORA2 Staphylococcus aureus M1119, a genome-scale metabolic model of Staphylococcus aureus M1119, version 2.01. It holds 23 reactions and 14 genes.

- 2 ATP + L-glutamine + Water + Bicarbonate -> 2 ADP + Carbamoyl phosphate + L-glutamate + 2 proton + hydrogenphosphate in the cytosol. Carbamoyl-Phosphate Synthase (Glutamine-Hydrolysing) (EC 6.3.5.5), encoded by 1158470.3.1655_4.peg or 1158470.3.1656_1.peg.
- L-aspartate + Carbamoyl phosphate -> N-Carbamoyl-L-aspartate + proton + hydrogenphosphate in the cytosol. aspartate carbamoyltransferase (EC 2.1.3.2), encoded by 1158470.3.1653_5.peg.
- (S)-dihydroorotate + Water <-> N-Carbamoyl-L-aspartate + proton in the cytosol. Dihydroorotase (EC 3.5.2.3), encoded by 1158470.3.1654_6.peg.
- ATP + L-glutamine + Water + UTP -> ADP + CTP + L-glutamate + 2 proton + hydrogenphosphate in the cytosol. CTP Synthase (Glutamine) (EC 6.3.4.2), encoded by 1158470.3.2625_19.peg.
- (S)-dihydroorotate + Ubiquinone-8 -> Orotate + Ubiquinol-8 in the cytosol. dihydoorotic acid dehydrogenase (quinone8) (EC 1.3.5.2), encoded by 1158470.3.373_12.peg.
- Orotate + 5-Phospho-alpha-D-ribose 1-diphosphate -> Orotidine 5-phosphate + Diphosphate in the cytosol. Orotidine-5-phosphate pyrophosphate phosphoribosyltransferase (EC 2.4.2.10), encoded by 1158470.3.1658_13.peg.
- proton + Orotidine 5-phosphate -> Carbon dioxide + UMP in the cytosol. Orotidine-5-Phosphate Decarboxylase (EC 4.1.1.23), encoded by 1158470.3.1657_14.peg.
- (S)-dihydroorotate + Menaquinone 8 -> Menaquinol 8 + Orotate in the cytosol. dihydroorotic acid (menaquinone-8) (EC 1.3.5.2), encoded by 1158470.3.373_12.peg.
- ATP + Uridine -> ADP + proton + UMP in the cytosol. Uridine Kinase (ATP:Uridine) (EC 2.7.1.213, 2.7.1.48), encoded by U5U_RS15265.
- Cytidine + dCTP -> CMP + dCDP + proton in the cytosol. cytidine kinase (dCTP:Cytidine) (EC 2.7.1.48), encoded by U5U_RS15265.
- Cytidine + dUTP -> CMP + dUDP + proton in the cytosol. cytidine kinase (dUTP:Cytidine) (EC 2.7.1.48), encoded by U5U_RS15265.
- Cytidine + dATP -> CMP + dADP + proton in the cytosol. cytidine kinase (dATP:Cytidine) (EC 2.7.1.48), encoded by U5U_RS15265.
- Cytidine + dGTP -> CMP + dGDP + proton in the cytosol. cytidine kinase (dGTP:Cytidine) (EC 2.7.1.48), encoded by U5U_RS15265.
- Cytidine + dTTP -> CMP + dTDP + proton in the cytosol. cytidine kinase (dTTP:Cytidine) (EC 2.7.1.48), encoded by U5U_RS15265.
- GTP + Uridine -> GDP + proton + UMP in the cytosol. uridine kinase (GTP:Uridine) (EC 2.7.1.48), encoded by U5U_RS15265.
- ITP(3-) + Uridine -> proton + IDP(3-) + UMP in the cytosol. uridine kinase (ITP:Uridine) (EC 2.7.1.48), encoded by U5U_RS15265.
- Uridine + UTP -> proton + UDP + UMP in the cytosol. uridine kinase (UTP:Uridine) (EC 2.7.1.48), encoded by U5U_RS15265.
- dCTP + Uridine -> dCDP + proton + UMP in the cytosol. uridine kinase (dCTP:Uridine) (EC 2.7.1.48), encoded by U5U_RS15265.
- dUTP + Uridine -> dUDP + proton + UMP in the cytosol. uridine kinase (dUTP:Uridine) (EC 2.7.1.48), encoded by U5U_RS15265.
- dATP + Uridine -> dADP + proton + UMP in the cytosol. uridine kinase (dATP:Uridine) (EC 2.7.1.48), encoded by U5U_RS15265.
- dGTP + Uridine -> dGDP + proton + UMP in the cytosol. uridine kinase (dGTP:Uridine) (EC 2.7.1.48), encoded by U5U_RS15265.
- dTTP + Uridine -> dTDP + proton + UMP in the cytosol. uridine kinase (dTTP:Uridine) (EC 2.7.1.48), encoded by U5U_RS15265.
- alpha-D-Ribose 5-phosphate + uracil <-> Water + Pseudouridine 5-phosphate in the cytosol. yUMP synthetase (EC 4.2.1.70), encoded by (U5U_RS13260 and U5U_RS04195) or (unknown gene and U5U_RS12885 and U5U_RS15910 and unknown genes and U5U_RS14685).